SRR9275515.asm1 (Gibbons-Lab/2021_microbiome_course_data): Cell Envelope Biosynthesis
Organism: an organism or community that the file does not name
46 reactions and 24 genes.
The model file names no subsystems; reactions are grouped by the subsystem or pathway that their identifiers have in BiGG, VMH, KEGG or MetaCyc, so a group may be only a fragment of its pathway.

1. D-alanine-D-alanine ligase (reversible) (ALAALAr), EC 6.3.2.4
   2 D-Alanine + ATP ⇌ ADP + D-Alanyl-D-alanine + H+ + Phosphate  (cytosol)
   Genes: k141_28_64

2. UDP-N-acetylmuramoyl-L-alanyl-D-glutamyl-meso-2,6-diaminopimeloyl-D-alanyl-D-alanine synthetase (UGMDDS), EC 6.3.2.10
   D-Alanyl-D-alanine + ATP + UDP-N-acetylmuramoyl-L-alanyl-D-gamma-glutamyl-meso-2,6-diaminopimelate → ADP + H+ + Phosphate + UDP-N-acetylmuramoyl-L-alanyl-D-glutamyl-meso-2,6-diaminopimeloyl-D-alanyl-D-alanine  (cytosol)
   Genes: k141_27_164

3. Phospho-N-acetylmuramoyl-pentapeptide-transferase (meso-2,6-diaminopimelate) (PAPPT3), EC 2.7.8.13
   Undecaprenyl phosphate + UDP-N-acetylmuramoyl-L-alanyl-D-glutamyl-meso-2,6-diaminopimeloyl-D-alanyl-D-alanine → Undecaprenyl-diphospho-N-acetylmuramoyl-L-alanyl-D-glutamyl-meso-2,6-diaminopimeloyl-D-alanyl-D-alanine + UMP  (cytosol)
   Genes: k141_27_163

4. UDP-N-acetylglucosamine-N-acetylmuramyl-(pentapeptide)pyrophosphoryl-undecaprenol N-acetylglucosamine transferase (UAGPT3), EC 2.4.1.227
   UDP-N-acetyl-D-glucosamine + Undecaprenyl-diphospho-N-acetylmuramoyl-L-alanyl-D-glutamyl-meso-2,6-diaminopimeloyl-D-alanyl-D-alanine → H+ + Undecaprenyl-diphospho-N-acetylmuramoyl-(N-acetylglucosamine)-L-ala-D-glu-meso-2,6-diaminopimeloyl-D-ala-D-ala + UDP  (cytosol)
   Genes: k141_27_160

5. Fatty-acid-CoA thioesterase (decanoate) (FACOAE100), EC 3.1.2.2
   Decanoyl-CoA (n-C10:0CoA) + H2O → CoA + Decanoate (n-C10:0) + H+  (cytosol)
   Genes: k141_26_212

6. Fatty-acid-CoA thioesterase (octanoate) (FACOAE80)
   H2O + Octanoyl-CoA (n-C8:0CoA) → CoA + H+ + Octanoate (n-C8:0)  (cytosol)
   Genes: k141_26_212

7. Acyl-[acyl-carrier-protein] synthetase  (n-C8:0) (AACPS9), EC 6.2.1.
   Acyl carrier protein + ATP + Octanoate (n-C8:0) → AMP + Octanoyl-ACP (n-C8:0ACP) + Diphosphate  (cytosol)
   Genes: k141_16_16

8. Fatty-acyl-ACP hydrolase (FA80ACPHi), EC 3.1.2.21
   H2O + Octanoyl-ACP (n-C8:0ACP) → Acyl carrier protein + H+ + Octanoate (n-C8:0)  (cytosol)

9. Acyl-[acyl-carrier-protein] synthetase  (n-C14:1) (AACPS2), EC 6.2.1.20
   Acyl carrier protein + ATP + Tetradecenoate (n-C14:1) → AMP + Diphosphate + Cis-tetradec-7-enoyl-[acyl-carrier protein] (n-C14:1)  (cytosol)
   Genes: k141_16_16

10. Fatty-acyl-ACP hydrolase (FA141ACPHi), EC 3.1.2.14
   H2O + Cis-tetradec-7-enoyl-[acyl-carrier protein] (n-C14:1) → Acyl carrier protein + H+ + Tetradecenoate (n-C14:1)  (cytosol)
   Genes: k141_26_359

11. Acyl-[acyl-carrier-protein] synthetase  (n-C16:1) (AACPS4)
   Acyl carrier protein + ATP + Hexadecenoate (n-C16:1) → AMP + Cis-hexadec-9-enoyl-[acyl-carrier protein] (n-C16:1) + Diphosphate  (cytosol)
   Genes: k141_16_16

12. Fatty-acyl-ACP hydrolase (FA161ACPHi), EC 3.1.2.14
   H2O + Cis-hexadec-9-enoyl-[acyl-carrier protein] (n-C16:1) → Acyl carrier protein + H+ + Hexadecenoate (n-C16:1)  (cytosol)
   Genes: k141_26_359

13. Acyl-[acyl-carrier-protein] synthetase  (n-C12:0) (AACPS7), EC 6.2.1.
   Acyl carrier protein + ATP + Dodecanoate (n-C12:0) → AMP + Dodecanoyl-ACP (n-C12:0ACP) + Diphosphate  (cytosol)
   Genes: k141_16_16

14. Fatty-acyl-ACP hydrolase (FA120ACPHi), EC 3.1.2.21
   Dodecanoyl-ACP (n-C12:0ACP) + H2O → Acyl carrier protein + Dodecanoate (n-C12:0) + H+  (cytosol)
   Genes: k141_26_359

15. Fatty-acid-CoA ligase (dodecanoate transport via vectoral Co-A coupling) (FACOAL120t2pp)
   ATP [cytosol] + CoA [cytosol] + Dodecanoate (n-C12:0) [periplasm] + H+ [periplasm] → AMP [cytosol] + Dodecanoyl-CoA (n-C12:0CoA) [cytosol] + H+ [cytosol] + Diphosphate [cytosol]
   Genes: k141_12_126 or k141_12_72

16. Fatty-acid-CoA thioesterase (dodecanoate) (FACOAE120), EC 3.1.2.2
   Dodecanoyl-CoA (n-C12:0CoA) + H2O → CoA + Dodecanoate (n-C12:0) + H+  (cytosol)
   Genes: k141_26_212

17. Fatty-acid-CoA ligase (tetradecanoate transport via vectoral Co-A coupling) (FACOAL140t2pp)
   ATP [cytosol] + CoA [cytosol] + H+ [periplasm] + Tetradecanoate (n-C14:0) [periplasm] → AMP [cytosol] + H+ [cytosol] + Diphosphate [cytosol] + Tetradecanoyl-CoA (n-C14:0CoA) [cytosol]
   Genes: k141_12_126 or k141_12_72

18. Fatty-acid-CoA thioesterase (tetradecanoate) (FACOAE140), EC 3.1.2.2
   H2O + Tetradecanoyl-CoA (n-C14:0CoA) → CoA + H+ + Tetradecanoate (n-C14:0)  (cytosol)
   Genes: k141_26_212

19. Fatty-acid-CoA ligase (tetradecenoate transport via vectoral Co-A coupling) (FACOAL141t2pp)
   ATP [cytosol] + CoA [cytosol] + H+ [periplasm] + Tetradecenoate (n-C14:1) [periplasm] → AMP [cytosol] + H+ [cytosol] + Diphosphate [cytosol] + Tetradecenoyl-CoA (n-C14:1CoA) [cytosol]
   Genes: k141_12_126 or k141_12_72

20. Fatty-acid-CoA thioesterase (tetradecenoate) (FACOAE141)
   H2O + Tetradecenoyl-CoA (n-C14:1CoA) → CoA + H+ + Tetradecenoate (n-C14:1)  (cytosol)
   Genes: k141_26_212

21. Fatty-acid-CoA ligase (hexadecanoate transport via vectoral Co-A coupling) (FACOAL160t2pp)
   ATP [cytosol] + CoA [cytosol] + H+ [periplasm] + Hexadecanoate (n-C16:0) [periplasm] → AMP [cytosol] + H+ [cytosol] + Palmitoyl-CoA (n-C16:0CoA) [cytosol] + Diphosphate [cytosol]
   Genes: k141_12_126 or k141_12_72

22. Fatty-acid-CoA thioesterase (hexadecanoate) (FACOAE160), EC 3.1.2.2, 3.1.2.22
   H2O + Palmitoyl-CoA (n-C16:0CoA) → CoA + H+ + Hexadecanoate (n-C16:0)  (cytosol)
   Genes: k141_26_212

23. Fatty-acid-CoA ligase (hexadecenoate transport via vectoral Co-A coupling) (FACOAL161t2pp)
   ATP [cytosol] + CoA [cytosol] + H+ [periplasm] + Hexadecenoate (n-C16:1) [periplasm] → AMP [cytosol] + H+ [cytosol] + Hexadecenoyl-CoA (n-C16:1CoA) [cytosol] + Diphosphate [cytosol]
   Genes: k141_12_126 or k141_12_72

24. Fatty-acid-CoA thioesterase (hexadecenoate) (FACOAE161)
   H2O + Hexadecenoyl-CoA (n-C16:1CoA) → CoA + H+ + Hexadecenoate (n-C16:1)  (cytosol)
   Genes: k141_26_212

25. Fatty-acid-CoA ligase (octadecanoate transport via vectoral Co-A coupling) (FACOAL180t2pp)
   ATP [cytosol] + CoA [cytosol] + H+ [periplasm] + Octadecanoate (n-C18:0) [periplasm] → AMP [cytosol] + H+ [cytosol] + Diphosphate [cytosol] + Stearoyl-CoA (n-C18:0CoA) [cytosol]
   Genes: k141_12_126 or k141_12_72

26. Fatty-acid-CoA thioesterase (octadecanoate) (FACOAE180), EC 3.1.2.2
   H2O + Stearoyl-CoA (n-C18:0CoA) → CoA + H+ + Octadecanoate (n-C18:0)  (cytosol)
   Genes: k141_26_212

27. Fatty-acid-CoA ligase (octadecenoate transport via vectoral Co-A coupling) (FACOAL181t2pp)
   ATP [cytosol] + CoA [cytosol] + H+ [periplasm] + Octadecenoate (n-C18:1) [periplasm] → AMP [cytosol] + H+ [cytosol] + Octadecenoyl-CoA (n-C18:1CoA) [cytosol] + Diphosphate [cytosol]
   Genes: k141_12_126 or k141_12_72

28. Fatty-acid-CoA thioesterase (octadecenoate) (FACOAE181)
   H2O + Octadecenoyl-CoA (n-C18:1CoA) → CoA + H+ + Octadecenoate (n-C18:1)  (cytosol)
   Genes: k141_26_212

29. Fatty-acid-CoA ligase (hexanoate transport via vectoral Co-A coupling) (FACOAL60t2pp)
   ATP [cytosol] + CoA [cytosol] + H+ [periplasm] + Hexanoate (n-C6:0) [periplasm] → AMP [cytosol] + H+ [cytosol] + Hexanoyl-CoA (n-C6:0CoA) [cytosol] + Diphosphate [cytosol]
   Genes: k141_12_126 or k141_12_72

30. Fatty-acid-CoA thioesterase (hexanoate) (FACOAE60)
   H2O + Hexanoyl-CoA (n-C6:0CoA) → CoA + H+ + Hexanoate (n-C6:0)  (cytosol)
   Genes: k141_26_212

31. Glucosamine-1-phosphate N-acetyltransferase (G1PACT), EC 2.3.1.157, 2.3.1.4
   Acetyl-CoA + D-Glucosamine 1-phosphate → N-Acetyl-D-glucosamine 1-phosphate + CoA + H+  (cytosol)
   Genes: k141_12_229

32. UDP-N-acetylglucosamine diphosphorylase (UAGDP), EC 2.7.7.23
   N-Acetyl-D-glucosamine 1-phosphate + H+ + UTP → Diphosphate + UDP-N-acetyl-D-glucosamine  (cytosol)
   Genes: k141_12_229

33. UDP-N-acetylglucosamine 1-carboxyvinyltransferase (UAGCVT), EC 2.5.1.7
   Phosphoenolpyruvate + UDP-N-acetyl-D-glucosamine → Phosphate + UDP-N-acetyl-3-O-(1-carboxyvinyl)-D-glucosamine  (cytosol)
   Genes: k141_28_67

34. UDP-N-acetylenolpyruvoylglucosamine reductase (UAPGR), EC 1.3.1.98
   H+ + NADPH + UDP-N-acetyl-3-O-(1-carboxyvinyl)-D-glucosamine → NADP+ + UDP-N-acetylmuramate  (cytosol)
   Genes: k141_26_319

35. UDP-N-acetylmuramoyl-L-alanine synthetase (UAMAS), EC 6.3.2.8
   L-Alanine + ATP + UDP-N-acetylmuramate → ADP + H+ + Phosphate + UDP-N-acetylmuramoyl-L-alanine  (cytosol)
   Genes: k141_24_131 or k141_27_159

36. UDP-N-acetylmuramoyl-L-alanyl-D-glutamate synthetase (UAMAGS), EC 6.3.2.9
   ATP + D-Glutamate + UDP-N-acetylmuramoyl-L-alanine → ADP + H+ + Phosphate + UDP-N-acetylmuramoyl-L-alanyl-D-glutamate  (cytosol)
   Genes: k141_27_145 or k141_27_162

37. UDP-N-acetylmuramoyl-L-alanyl-D-glutamyl-meso-2,6-diaminopimelate synthetase (UAAGDS), EC 6.3.2.13
   Meso-2,6-Diaminoheptanedioate + ATP + UDP-N-acetylmuramoyl-L-alanyl-D-glutamate → ADP + H+ + Phosphate + UDP-N-acetylmuramoyl-L-alanyl-D-gamma-glutamyl-meso-2,6-diaminopimelate  (cytosol)
   Genes: k141_27_145 or k141_27_162 or k141_27_164

38. UTP-glucose-1-phosphate uridylyltransferase (irreversible) (GALUi), EC 2.7.7.64, 2.7.7.9
   D-Glucose 1-phosphate + H+ + UTP → Diphosphate + UDPglucose  (cytosol)
   Genes: k141_12_169 or k141_7_3

39. Glutamine-fructose-6-phosphate transaminase (GF6PTA), EC 2.6.1.16
   D-Fructose 6-phosphate + L-Glutamine → D-Glucosamine 6-phosphate + L-Glutamate  (cytosol)
   Genes: k141_26_149

40. Phosphoglucosamine mutase (PGAMT), EC 5.4.2.10
   D-Glucosamine 1-phosphate ⇌ D-Glucosamine 6-phosphate  (cytosol)
   Genes: k141_32_5

41. Glutamate racemase (GLUR), EC 5.1.1.3
   D-Glutamate ⇌ L-Glutamate  (cytosol)
   Genes: k141_27_263

42. Myo-inositol 1-phosphatase (MI1PP), EC 3.1.3.25
   H2O + 1D-myo-Inositol 1-phosphate → Myo-Inositol + Phosphate  (cytosol)
   Genes: k141_26_76

43. Undecaprenyl-diphosphatase (UDCPDP)
   H2O + Undecaprenyl diphosphate → H+ + Phosphate + Undecaprenyl phosphate  (cytosol)
   Genes: k141_12_181

44. Undecaprenyl-diphosphatase (periplasm) (UDCPDPex)
   H2O + Undecaprenyl diphosphate → H+ + Phosphate + Undecaprenyl phosphate  (extracellular space)
   Genes: k141_12_181

45. GDP-mannose phyrophosphatase (GDPMNP), EC 3.6.1.-, 3.6.1.21
   GDP-D-mannose + H2O → GMP + 2 H+ + D-Mannose 1-phosphate  (cytosol)

46. Mannose-1-phosphate guanylyltransferase (GDP) (MAN1PT2), EC 2.7.7.22
   GDP + H+ + D-Mannose 1-phosphate → GDP-D-mannose + Phosphate  (cytosol)
   Genes: k141_12_64

Genes: k141_16_16, k141_28_64, k141_26_359, k141_26_212, k141_12_126, k141_12_72, k141_12_229, k141_12_169, k141_7_3, k141_26_149, k141_27_263, k141_12_64, k141_26_76, k141_27_163, k141_32_5, k141_27_145, k141_27_162, k141_27_164, k141_28_67, k141_27_160, k141_24_131, k141_27_159, k141_26_319, k141_12_181